Path2Models BMID000000142457: Pyrimidine metabolism
Organism: Mycoplasma genitalium M6320
40 reactions and 24 genes.
The model assigns no subsystems; reactions are grouped by the KEGG pathway of their KEGG reaction, so a group may be only a fragment of its pathway. Arrows are two-way because the pipeline did not curate directions.

1. ATP:UMP phosphotransferase (MNXR56029_i), EC 2.7.4.14, 2.7.4.22, 2.7.4.25, 2.7.4.4
   UDP + ADP <=> ATP + UMP(2-)  (intracellular)
   Genes: CM1_02600 or CM1_01985
   KEGG R00158

2. UMP:diphosphate phospho-alpha-D-ribosyltransferase (MNXR56037_i), EC 2.4.2.9
   uracil + 5-phosphoribosyl diphosphate <=> diphosphate(3-) + UMP(2-)  (intracellular)
   Genes: CM1_00140
   KEGG R00966

3. UTP:RNA uridylyltransferase (MNXR59158_i), EC 2.7.7.48, 2.7.7.52, 2.7.7.6
   diphosphate(3-) + A 3'-phosphopolynucleotide <=> UTP (3-) + A 3'-phosphopolynucleotide  (intracellular)
   Genes: CM1_00100 or CM1_01020 or CM1_02080 or CM1_02085
   KEGG R00443

4. CTP:RNA cytidylyltransferase (DNA-directed) (MNXR59157_i), EC 2.7.7.48, 2.7.7.6
   A 3'-phosphopolynucleotide + CTP(3-) <=> diphosphate(3-) + A 3'-phosphopolynucleotide  (intracellular)
   Genes: CM1_00100 or CM1_01020 or CM1_02080 or CM1_02085
   KEGG R00442

5. Deoxycytidine triphosphate:DNA deoxynucleotidyltransferase (DNA-directed) (MNXR14584_i), EC 2.7.7.7
   diphosphate(3-) + DNA <=> dCTP(3-) + DNA  (intracellular)
   Genes: CM1_00005 or CM1_00035 or CM1_00145 or CM1_01575 or CM1_01580 or CM1_01895 or CM1_02525
   KEGG R00377

6. dCTP:uridine 5'-phosphotransferase (MNXR59354_i), EC 2.7.1.48
   2 H(+) + dCDP + UMP(2-) <=> uridine + dCTP(3-)  (intracellular)
   Genes: CM1_02325
   KEGG R02327

7. dCTP:cytidine 5'-phosphotransferase (MNXR59359_i), EC 2.7.1.48
   2 H(+) + CMP + dCDP <=> cytidine + dCTP(3-)  (intracellular)
   Genes: CM1_02325
   KEGG R02371

8. ATP:cytidine 5'-phosphotransferase (MNXR1376_i), EC 2.7.1.-, 2.7.1.48, 2.7.1.76
   H(+) + CMP + ADP <=> ATP + cytidine  (intracellular)
   Genes: CM1_02325
   KEGG R00513

9. UTP:cytidine 5'-phosphotransferase (MNXR59163_i), EC 2.7.1.48
   2 H(+) + UDP + CMP <=> UTP (3-) + cytidine  (intracellular)
   Genes: CM1_02325
   KEGG R00516

10. GTP:cytidine 5'-phosphotransferase (MNXR55181_i), EC 2.7.1.-, 2.7.1.48
   H(+) + cytidine + GTP <=> H(+) + GDP(2-) + CMP  (intracellular)
   Genes: CM1_02325
   KEGG R00517

11. GTP:uridine 5'-phosphotransferase (MNXR56043_i), EC 2.7.1.48
   H(+) + uridine + GTP <=> H(+) + GDP(2-) + UMP(2-)  (intracellular)
   Genes: CM1_02325
   KEGG R00968

12. ATP:uridine 5'-phosphotransferase (MNXR5306_i), EC 2.7.1.48
   H(+) + ADP + UMP(2-) <=> uridine + ATP  (intracellular)
   Genes: CM1_02325
   KEGG R00964

13. UTP:uridine 5'-phosphotransferase (MNXR59210_i), EC 2.7.1.48
   2 H(+) + UDP + UMP(2-) <=> UTP (3-) + uridine  (intracellular)
   Genes: CM1_02325
   KEGG R00967

14. ITP:uridine 5'-phosphotransferase (MNXR56044_i), EC 2.7.1.48
   2 H(+) + UMP(2-) + IDP <=> uridine + ITP(3-)  (intracellular)
   Genes: CM1_02325
   KEGG R00970

15. ITP:cytidine 5'-phosphotransferase (MNXR59209_i), EC 2.7.1.48
   2 H(+) + CMP + IDP <=> cytidine + ITP(3-)  (intracellular)
   Genes: CM1_02325
   KEGG R00962

16. dATP:cytidine 5'-phosphotransferase (MNXR59265_i), EC 2.7.1.48
   H(+) + CMP + dADP <=> dATP + cytidine  (intracellular)
   Genes: CM1_02325
   KEGG R01548

17. dGTP:cytidine 5'-phosphotransferase (MNXR59318_i), EC 2.7.1.48
   2 H(+) + CMP + dGDP <=> cytidine + dGTP(3-)  (intracellular)
   Genes: CM1_02325
   KEGG R02091

18. dTTP:cytidine 5'-phosphotransferase (MNXR59319_i), EC 2.7.1.48
   2 H(+) + dTDP + CMP <=> cytidine + dTTP(3-)  (intracellular)
   Genes: CM1_02325
   KEGG R02096

19. dUTP:cytidine 5'-phosphotransferase (MNXR59360_i), EC 2.7.1.48
   2 H(+) + CMP + dUDP <=> cytidine + dUTP(3-)  (intracellular)
   Genes: CM1_02325
   KEGG R02372

20. Cytidine aminohydrolase (MNXR1374_i), EC 3.5.4.5
   H(+) + H2O + cytidine <=> NH4(+) + uridine  (intracellular)
   Genes: CM1_00260
   KEGG R01878

21. Deoxycytidine aminohydrolase (MNXR1478_i), EC 3.5.4.14, 3.5.4.5
   H(+) + H2O + 2'-deoxycytidine <=> NH4(+) + 2'-deoxyuridine  (intracellular)
   Genes: CM1_00260
   KEGG R02485

22. ATP:deoxyuridine 5'-phosphotransferase (MNXR1812_i), EC 2.7.1.21, 2.7.1.76
   H(+) + dUMP + ADP <=> ATP + 2'-deoxyuridine  (intracellular)
   Genes: CM1_00160
   KEGG R02099

23. deoxyuridine:orthophosphate 2-deoxy-D-ribosyltransferase (MNXR1813_i), EC 2.4.2.1, 2.4.2.2, 2.4.2.23, 2.4.2.4
   2'-deoxyuridine + phosphate <=> uracil + 2-deoxy-alpha-D-ribose 1-phosphate(2-)  (intracellular)
   Genes: CM1_00245
   KEGG R02484

24. dATP:uridine 5'-phosphotransferase (MNXR59266_i), EC 2.7.1.48
   H(+) + dADP + UMP(2-) <=> dATP + uridine  (intracellular)
   Genes: CM1_02325
   KEGG R01549

25. dGTP:uridine 5'-phosphotransferase (MNXR59295_i), EC 2.7.1.48
   2 H(+) + dGDP + UMP(2-) <=> uridine + dGTP(3-)  (intracellular)
   Genes: CM1_02325
   KEGG R01880

26. dTTP:uridine 5'-phosphotransferase (MNXR59320_i), EC 2.7.1.48
   2 H(+) + dTDP + UMP(2-) <=> uridine + dTTP(3-)  (intracellular)
   Genes: CM1_02325
   KEGG R02097

27. deoxythymidine triphosphate:DNA deoxynucleotidyltransferase (DNA-directed) (MNXR14585_i), EC 2.7.7.7
   diphosphate(3-) + DNA <=> dTTP(3-) + DNA  (intracellular)
   Genes: CM1_00005 or CM1_00035 or CM1_00145 or CM1_01575 or CM1_01580 or CM1_01895 or CM1_02525
   KEGG R00378

28. dUTP:uridine 5'-phosphotransferase (MNXR59355_i), EC 2.7.1.48
   2 H(+) + dUDP + UMP(2-) <=> uridine + dUTP(3-)  (intracellular)
   Genes: CM1_02325
   KEGG R02332

29. Cytidine:orthophosphate alpha-D-ribosyltransferase (MNXR4547_i), EC 2.4.2.2
   cytidine + phosphate <=> alpha-D-ribose 1-phosphate(2-) + cytosine  (intracellular)
   Genes: CM1_00255
   KEGG R02296

30. Cytidine ribohydrolase (MNXR57736_i), EC 3.2.2.1, 3.2.2.3, 3.2.2.8
   H2O + cytidine <=> beta-D-ribose + cytosine  (intracellular)
   Genes: CM1_00255
   KEGG R02137

31. ATP:CMP phosphotransferase (MNXR55182_i), EC 2.7.4.14, 2.7.4.25, 2.7.4.3
   CDP + ADP <=> ATP + CMP  (intracellular)
   Genes: CM1_01985
   KEGG R00512

32. ATP:dTMP phosphotransferase (MNXR55303_i), EC 2.7.4.12, 2.7.4.9
   dTDP + ADP <=> dTMP + ATP  (intracellular)
   Genes: CM1_00030
   KEGG R02094

33. 5,10-Methylenetetrahydrofolate:dUMP C-methyltransferase (MNXR5095_i), EC 2.1.1.45
   (6R)-5,10-methylenetetrahydrofolate + dUMP <=> dTMP + dihydrofolate(2-)  (intracellular)
   Genes: CM1_01360
   KEGG R02101

34. ATP:thymidine 5'-phosphotransferase (MNXR5091_i), EC 2.7.1.21
   H(+) + dTMP + ADP <=> ATP + thymidine  (intracellular)
   Genes: CM1_00160
   KEGG R01567

35. 2'-Deoxyuridine 5'-diphosphate:oxidized-thioredoxin 2'-oxidoreductase (MNXR55892_i), EC 1.17.4.1
   thioredoxin + UDP <=> thioredoxin disulfide + H2O + dUDP  (intracellular)
   Genes: CM1_01370 or CM1_01380
   KEGG R02018

36. ATP:dUMP phosphotransferase (MNXR56041_i), EC 2.7.4.14, 2.7.4.22, 2.7.4.25, 2.7.4.4, 2.7.4.9, 2.7.4.-
   dUDP + ADP <=> dUMP + ATP  (intracellular)
   Genes: CM1_00030
   KEGG R02098

37. NADPH:oxidized-thioredoxin oxidoreductase (MNXR5117_i), EC 1.6.4.5, 1.8.1.9
   H(+) + thioredoxin disulfide + NADPH <=> thioredoxin + NADP(+)  (intracellular)
   Genes: CM1_00590
   KEGG R02016

38. 2'-Deoxycytidine diphosphate:oxidized-thioredoxin 2'-oxidoreductase (MNXR55890_i), EC 1.17.4.1
   thioredoxin + CDP <=> thioredoxin disulfide + H2O + dCDP  (intracellular)
   Genes: CM1_01370 or CM1_01380
   KEGG R02024

39. ATP:dCMP phosphotransferase (MNXR55188_i), EC 2.7.4.14, 2.7.4.25, 2.7.4.-
   dCDP + ADP <=> dCMP(2-) + ATP  (intracellular)
   Genes: CM1_01985
   KEGG R01665

40. dCDP nucleotidohydrolase (MNXR55753_i), EC 3.6.1.12, 3.6.1.15, 3.6.1.19, 3.6.1.6, 3.6.1.9
   H2O + dCDP <=> H(+) + dCMP(2-) + phosphate  (intracellular)
   Genes: CM1_01985
   KEGG R01667